Cardiolipin Biosynthesis CL(16:0/i-16:0/17:0/22:0) (SMP0513165)

Organism: Mus musculus
Category: Metabolite Pathway / Metabolic

Summary
Cardiolipin (CL) is an important component of the inner mitochondrial membrane where it constitutes about 20% of the total lipid composition. It is essential for the optimal function of numerous enzymes that are involved in mitochondrial energy metabolism (Wikipedia). Cardiolipin biosynthesis occurs mainly in the mitochondria, but there also exists an alternative synthesis route for CDP-diacylglycerol that takes place in the endoplasmic reticulum. This second route may supplement this pathway. All membrane-localized enzymes are coloured dark green in the image. First, dihydroxyacetone phosphate (or glycerone phosphate) from glycolysis is used by the cytosolic enzyme glycerol-3-phosphate dehydrogenase [NAD(+)] to synthesize sn-glycerol 3-phosphate. Second, the mitochondrial outer membrane enzyme glycerol-3-phosphate acyltransferase esterifies an acyl-group to the sn-1 position of sn-glycerol 3-phosphate to form 1-acyl-sn-glycerol 3-phosphate (lysophosphatidic acid or LPA). Third, the enzyme 1-acyl-sn-glycerol-3-phosphate acyltransferase converts LPA into phosphatidic acid (PA or 1,2-diacyl-sn-glycerol 3-phosphate) by esterifying an acyl-group to the sn-2 position of the glycerol backbone. PA is then transferred to the inner mitochondrial membrane to continue cardiolipin synthesis. Fourth, magnesium-dependent phosphatidate cytidylyltransferase catalyzes the conversion of PA into CDP-diacylglycerol. Fifth, CDP-diacylglycerol--glycerol-3-phosphate 3-phosphatidyltransferase synthesizes phosphatidylglycerophosphate (PGP). Sixth, phosphatidylglycerophosphatase and protein-tyrosine phosphatase dephosphorylates PGP to form phosphatidylglycerol (PG). Last, cardiolipin synthase catalyzes the synthesis of cardiolipin by transferring a phosphatidyl group from a second CDP-diacylglycerol to PG. It requires a divalent metal cation cofactor.

Reactions among these elements
1. Dihydroxyacetone phosphate + NADH => Glycerol 3-phosphate + NAD; catalysed by Glycerol-3-phosphate dehydrogenase [NAD(+)], cytoplasmic (Gpd1)

Proteins
Glycerol-3-phosphate dehydrogenase [NAD(+)], cytoplasmic (Gpd1, P13707); Glycerol-3-phosphate dehydrogenase [NAD(+)], cytoplasmic (Gpd1, Q5DTS5); 1-Acyl-sn-glycerol-3-phosphate acyltransferase epsilon (Agpat5, Q9D1E8); 1-acyl-sn-glycerol-3-phosphate acyltransferase epsilon (Agpat5, Q8CGN6); Phosphatidate cytidylyltransferase 2 (Cds2, Q99L43); Phosphatidate cytidylyltransferase 2 (Cds2, Q6NSU1); CDP-diacylglycerol--glycerol-3-phosphate 3-phosphatidyltransferase, mitochondrial (Pgs1, Q8BHF7); CDP-diacylglycerol--glycerol-3-phosphate 3-phosphatidyltransferase, mitochondrial (Pgs1, Q8R4R7); Phosphatidylglycerophosphatase and protein-tyrosine phosphatase 1 (Ptpmt1, Q66GT5); Phosphatidylglycerophosphatase and protein-tyrosine phosphatase 1 (Ptpmt1, Q9D622); Glycerol-3-phosphate acyltransferase; Cardiolipin synthase

Genes in the diagram
Gpam, Crls1

Metabolites
Coenzyme A; Cytidine monophosphate; Cytidine triphosphate; Dihydroxyacetone phosphate; Glycerol 3-phosphate; Hydrogen Ion; Isohexadecanoyl-CoA; LysoPA(16:0/0:0); NAD; NADH; PG(16:0/16:0); Phosphate; Pyrophosphate; Water

References
PMID 3027100, PMID 3755721, PMID 3015943, PMID 1721057, PMID 16682971, PMID 16141072